One subsystem of Model Exported from COBRA Toolbox (emilpaulitz/PCM), a genome-scale metabolic model of an organism or community that the file does not name: 3 reactions and 2 genes.

1. ATP:cytidine 5'-phosphotransferase, EC 2.7.1.213, 2.7.1.48
   Adenosine 5-triphosphate + Cytidine -> Adenosine 5-diphosphate + Cytidine 5-monophosphate + H+, proton  (chloroplast)
   Genes: At3g27190 or At5g40870
   Rhea 24674, 24675; KEGG R00513; MetaNetX MNXR190860
   Note: Imported from aragem model, gpr from Uniprot

2. cytidine aminohydrolase, EC 3.5.4.5
   H2O, water + H+, proton + Cytidine -> Ammonia + Uridine  (chloroplast)
   Rhea 16069, 16070; KEGG R01878; MetaNetX MNXR190856
   Note: Evidence and GPR from Uniprot or BRENDA

3. ATP:uridine 5'-phosphotransferase, EC 2.7.1.213, 2.7.1.48
   Adenosine 5-triphosphate + Uridine -> Adenosine 5-diphosphate + H+, proton + Uridine 5-phosphate  (chloroplast)
   Genes: At3g27190 or At5g40870
   Rhea 16825, 16826; KEGG R00964; MetaNetX MNXR188986
   Note: Imported from aragem model, gpr from Uniprot

Genes: At3g27190, At5g40870

Subsystem: MetaCyc:pyrimidine ribonucleosides salvage I